Glycine, serine, alanine, and threonine metabolism in Helicobacter pylori HP260BFii
Subsystem of AGORA2 Helicobacter pylori HP260BFii, a genome-scale metabolic model of Helicobacter pylori HP260BFii, version 2.01. It holds 15 reactions and 17 genes.
Reactions are grouped by the subsystem they have in other AGORA2 strains.

1. O3-acetyl-L-serine:pyrazole 1-(2-amino-2-carboxyethyl)transferase (ALSPT)
   O-Acetyl-L-serine + Pyrazole <-> Acetate + beta-Pyrazol-1-ylalanine + proton  (cytoplasm)
   Genes: WP_001955075.1

2. L-2-amino-3-oxobutanoate decarboxylation (spontaneous) (AOBUTDs), EC 1.1.1.381
   L-2-amino-3-oxobutanoic acid + proton -> ammonioacetone + Carbon dioxide  (cytoplasm)
   Genes: HMPREF1451_RS04540

3. aspartate kinase, irreversible (ASPKi)
   L-aspartate + ATP -> 4-Phospho-L-aspartate + ADP  (cytoplasm)
   Genes: 1159079.3.1252.peg

4. aspartate-semialdehyde dehydrogenase (ASAD), EC 1.2.1.11
   L-Aspartate 4-semialdehyde + Nicotinamide adenine dinucleotide phosphate + hydrogenphosphate <-> 4-Phospho-L-aspartate + proton + Nicotinamide adenine dinucleotide phosphate - reduced  (cytoplasm)
   Genes: 1159079.3.1479_2.peg

5. choline dehydrogenase (CHOLD), EC 1.1.1.-, 1.1.1.1
   Choline + Nicotinamide adenine dinucleotide -> betaine aldehyde + proton + Nicotinamide adenine dinucleotide - reduced  (cytoplasm)
   Genes: HMPREF1451_RS04335 or WP_025448665.1 or HMPREF1451_RS04005

6. homoserine dehydrogenase (NADH) (HSDx), EC 1.1.1.3
   L-homoserine + Nicotinamide adenine dinucleotide <-> L-Aspartate 4-semialdehyde + proton + Nicotinamide adenine dinucleotide - reduced  (cytoplasm)
   Genes: 1159079.3.34.peg

7. homoserine dehydrogenase (NADPH) (HSDy), EC 1.1.1.3
   L-homoserine + Nicotinamide adenine dinucleotide phosphate <-> L-Aspartate 4-semialdehyde + proton + Nicotinamide adenine dinucleotide phosphate - reduced  (cytoplasm)
   Genes: 1159079.3.34.peg

8. homoserine kinase (HSK), EC 2.7.1.39
   ATP + L-homoserine -> ADP + proton + O-phosphonato-L-homoserine(2-)  (cytoplasm)
   Genes: 1159079.3.951_6.peg

9. Threonine Synthase (THRS), EC 4.2.3.1
   Water + O-phosphonato-L-homoserine(2-) -> hydrogenphosphate + L-threonine  (cytoplasm)
   Genes: 1159079.3.741.peg

10. O-carbamoyl-L-serine ammonia-lyase (decarboxylating; pyruvate-forming) (OCSERAL)
   Water + proton + O-Carbamoyl-L-serine <-> Carbon dioxide + 2 Ammonium + Pyruvate  (cytoplasm)
   Genes: WP_001954553.1

11. 3-Phospho-D-glycerateNAD+ 2-oxidoreductase (PGCDr), EC 1.1.1.95
   3-Phospho-D-glycerate + Nicotinamide adenine dinucleotide <-> 3-phosphonatooxypyruvate(3-) + proton + Nicotinamide adenine dinucleotide - reduced  (cytoplasm)
   Genes: 1159079.3.391.peg or 1159079.3.739.peg

12. Phosphoserine Transaminase (PSERT), EC 2.6.1.52
   3-phosphonatooxypyruvate(3-) + L-glutamate -> 2-Oxoglutarate + O-Phospho-L-serine  (cytoplasm)
   Genes: 1159079.3.479_2.peg

13. Phosphoserine Phosphatase (L-Serine) (PSP_L), EC 3.1.3.3
   Water + O-Phospho-L-serine -> hydrogenphosphate + L-serine  (cytoplasm)
   Genes: 1159079.3.286_4.peg

14. L-Serine hydro-lyase (adding homocysteine) (CYSTS2)
   Hydrogen sulfide + L-serine -> L-cysteine + Water  (cytoplasm)
   Genes: HMPREF1451_RS07410

15. Glycine Hydroxymethyltransferase, Reversible (GHMT2r), EC 2.1.2.1
   L-serine + 5,6,7,8-Tetrahydrofolate <-> Glycine + Water + 5,10-Methylenetetrahydrofolate  (cytoplasm)
   Genes: 1159079.3.825.peg